Fatty acid degradation in Propionibacterium acnes 266
Subsystem of Path2Models BMID000000142828, a genome-scale metabolic model of Propionibacterium acnes 266. It holds 8 reactions and 3 genes.
The model assigns no subsystems; reactions are grouped by the KEGG pathway of their KEGG reaction, so a group may be only a fragment of its pathway. Arrows are two-way because the pipeline did not curate directions.

1. (S)-3-Hydroxybutanoyl-CoA hydro-lyase (MNXR1863_i), EC 4.2.1.-, 4.2.1.116, 4.2.1.17, 4.2.1.55
   H2O + crotonoyl-CoA(4-) ⇌ (S)-3-hydroxybutanoyl-CoA(4-)  (intracellular)
   Genes: PAZ_c19760

2. (S)-Hydroxyhexanoyl-CoA hydro-lyase (MNXR1866_i), EC 4.2.1.-, 4.2.1.17, 4.2.1.74
   H2O + trans-hex-2-enoyl-CoA ⇌ (S)-3-hydroxyhexanoyl-CoA  (intracellular)
   Genes: PAZ_c19760

3. (S)-Hydroxyoctanoyl-CoA hydro-lyase (MNXR1867_i), EC 4.2.1.17, 4.2.1.74
   H2O + trans-oct-2-enoyl-CoA ⇌ (S)-3-hydroxyoctanoyl-CoA  (intracellular)
   Genes: PAZ_c19760

4. (S)-Hydroxydecanoyl-CoA hydro-lyase (MNXR1868_i), EC 4.2.1.17, 4.2.1.74
   H2O + trans-dec-2-enoyl-CoA ⇌ (S)-3-hydroxydecanoyl-CoA  (intracellular)
   Genes: PAZ_c19760

5. (S)-3-Hydroxydodecanoyl-CoA hydro-lyase (MNXR1869_i), EC 4.2.1.17, 4.2.1.74
   H2O + trans-dodec-2-enoyl-CoA(4-) ⇌ (S)-3-hydroxylauroyl-CoA  (intracellular)
   Genes: PAZ_c19760

6. (S)-3-Hydroxytetradecanoyl-CoA hydro-lyase (MNXR1870_i), EC 4.2.1.17, 4.2.1.74
   H2O + trans-tetradec-2-enoyl-CoA ⇌ (S)-3-hydroxytetradecanoyl-CoA  (intracellular)
   Genes: PAZ_c19760

7. (S)-3-Hydroxyhexadecanoyl-CoA hydro-lyase (MNXR1871_i), EC 4.2.1.17, 4.2.1.74
   H2O + (E)-hexadec-2-enoyl-CoA ⇌ (S)-3-hydroxypalmitoyl-CoA  (intracellular)
   Genes: PAZ_c19760

8. Palmitate:CoA ligase (AMP-forming) (MNXR2003_i), EC 6.2.1.12, 6.2.1.3
   diphosphate(3-) + AMP + palmitoyl-CoA ⇌ palmitate + CoA + ATP  (intracellular)
   Genes: PAZ_c16910 or PAZ_c23280